One subsystem of 39482.0 (lanl/friendlyNets), a genome-scale metabolic model of Faecalicatena contorta: 3 reactions and 12 genes.
The model file names no subsystems; reactions are grouped by the subsystem or pathway that their identifiers have in BiGG, VMH, KEGG or MetaCyc, so a group may be only a fragment of its pathway.

1. Sedoheptulose 1,7-bisphosphate D-glyceraldehyde-3-phosphate-lyase, EC 4.1.2.-, 4.1.2.13
   Sedoheptulose 1,7-bisphosphate <=> D-Erythrose4-phosphate + Glycerone-phosphate  (cytosol)
   Genes: WP_055155368.1 or WP_050641875.1 or WP_050639038.1 or WP_050641621.1 or WP_055150354.1

2. D-Fructose 6-phosphate:D-glyceraldehyde-3-phosphate glycolaldehyde transferase, EC 2.2.1.1
   D-fructose-6-phosphate + Glyceraldehyde3-phosphate <=> D-Xylulose5-phosphate + D-Erythrose4-phosphate  (cytosol)
   Genes: WP_055153182.1 or WP_055154023.1 or WP_055153712.1 or WP_050641635.1 or WP_055155249.1 or WP_055153714.1 or WP_055154025.1

3. D-fructose-6-phosphate D-erythrose-4-phosphate-lyase (adding phosphate, acetyl-phosphate-forming), EC 4.1.2.22
   Phosphate + 6-O-phosphonato-beta-D-fructofuranose => H2O + Acetylphosphate + D-Erythrose4-phosphate  (cytosol)

Genes: WP_055155368.1, WP_050641875.1, WP_050639038.1, WP_050641621.1, WP_055150354.1, WP_055153182.1, WP_055154023.1, WP_055153712.1, WP_050641635.1, WP_055155249.1, WP_055153714.1, WP_055154025.1

Subsystem: Carbon fixation in photosynthetic organisms